Propanoate metabolism in Mycoplasmoides pneumoniae 85138
Subsystem of 1263760.3 (emmamglass/Bacterial_Pathogens_GENRE_Database), a genome-scale metabolic model of Mycoplasmoides pneumoniae 85138. It holds 4 reactions and 3 genes.
The model file names no subsystems; reactions are grouped by the subsystem or pathway that their identifiers have in BiGG, VMH, KEGG or MetaCyc, so a group may be only a fragment of its pathway.
Identifiers like mpn:MPN674 are KEGG genes, often of other species, which seem to stand in for this genome's matching genes.

1. 2-Hydroxybutyrate:NAD+ oxidoreductase (rxn00741_c), EC 1.1.1.27
   2-Hydroxybutyrate + NAD <-> 2-Oxobutyrate + NADH + H+  (cytosol)
   Genes: mpn:MPN674

2. ATP:propanoate phosphotransferase (rxn28091_c), EC 2.7.2.1, 2.7.2.15
   Propionate + ATP <-> Propionyl phosphate + ADP  (cytosol)
   Genes: mpn:MPN533

3. PTAALT-RXN (rxn28107_c), EC 2.3.1.-, 2.3.1.222, 2.3.1.8
   Propionyl-CoA + Phosphate <-> CoA + Propionyl phosphate  (cytosol)
   Genes: mpj:MPNE_0501

4. Malonyl-Coa:Pyruvate Carboxytransferase (rxn00258_c), EC 2.1.3.1
   Pyruvate + Malonyl-CoA <-> Acetyl-CoA + Oxaloacetate  (cytosol)